One subsystem of filtered-Reactions.tbl (DriesClose/Validation-PaRMMoSaHN), a genome-scale metabolic model of an organism or community that the file does not name: 4 reactions and 2 genes.

1. N-Acetyl-D-glucosamine-6-phosphate amidohydrolase, EC 3.5.1.25, 3.5.1.80
   H2O + N-Acetyl-D-glucosamine 6-phosphate → Acetate + D-Glucosamine phosphate  (cytosol)
   Genes: EGBHEG_08640

2. N-Acetyl-D-galactosamine 6-phosphate amidohydrolase, EC 3.5.1.25, 3.5.1.80
   H2O + N-Acetyl-D-galactosamine 6-phosphate ⇌ Acetate + D-Galactosamine 6-phosphate  (cytosol)
   Genes: EGBHEG_08640

3. D-glucosamine-6-phosphate aminohydrolase (ketol isomerizing), EC 3.5.99.6, 5.3.1.10
   H2O + D-Glucosamine phosphate → NH3 + D-fructose-6-phosphate  (cytosol)
   Genes: EGBHEG_08650

4. D-glucosamine-6-phosphate aminohydrolase (ketol isomerizing), EC 3.5.99.6, 5.3.1.10
   H2O + D-Glucosamine phosphate → NH3 + 6-O-phosphonato-beta-D-fructofuranose  (cytosol)
   Genes: EGBHEG_08650

Genes: EGBHEG_08650, EGBHEG_08640

Subsystem: N-acetylglucosamine degradation I